One subsystem of mbry_add_from_modelseed_4 (xinlia/BuildGEM), a genome-scale metabolic model of Methylocystis bryophila: 16 reactions.
The model file names no subsystems; reactions are grouped by the subsystem or pathway that their identifiers have in BiGG, VMH, KEGG or MetaCyc, so a group may be only a fragment of its pathway.

1. 2-oxoadipate dehydrogenase complex, EC 1.2.4.2, 1.8.1.4, 2.3.1.61
   2-Oxoadipate + NAD + CoA -> Glutaryl-CoA + NADH + CO2  (cytosol)

2. L-tryptophan:oxygen 2,3-oxidoreductase (decyclizing), EC 1.13.11.11, 1.13.11.52
   O2 + L-Tryptophan -> N-Formylkynurenine  (cytosol)

3. melatonin:oxygen 2,3-dioxygenase (indole-decyclizing), EC 1.13.11.52
   Melatonin + O2 -> Formyl-N-acetyl-5-methoxykynurenamine  (cytosol)

4. 5-Hydroxykynurenamine:oxygen oxidoreductase(deaminating)(flavin-containing), EC 1.4.3.4
   5-Hydroxykynurenamine + O2 -> Quinoline-4,6-diol + NH3 + H2O2  (cytosol)

5. 5-Hydroxykynurenamine decarboxy-lyase, EC 4.1.1.28
   CO2 + 5-Hydroxykynurenamine -> 5-Hydroxykynurenine + H+  (cytosol)

6. 5-Hydroxy-L-tryptophan decarboxy-lyase, EC 4.1.1.28
   5-Hydroxy-L-tryptophan + H+ -> CO2 + Serotonin  (cytosol)

7. 5-hydroxytryptamine:oxygen 2,3-dioxygenase (indole-decyclizing), EC 1.13.11.52
   Serotonin + O2 -> Formyl-5-hydroxykynurenamine  (cytosol)

8. 5-Hydroxytryptamine:oxygen oxidoreductase(deaminating)(flavin-containing), EC 1.4.3.4
   H2O + O2 + Serotonin -> 5-Hydroxyindoleacetaldehyde + NH3 + H2O2  (cytosol)

9. 5-Hydroxyindoleacetaldehyde:NAD+ oxidoreductase, EC 1.2.1.3
   H2O + NAD + 5-Hydroxyindoleacetaldehyde -> 5-Hydroxyindoleacetate + NADH + 2 H+  (cytosol)

10. 5-hydroxy-L-tryptophan:oxygen 2,3-dioxygenase (indole-decyclizing), EC 1.13.11.52
   O2 + 5-Hydroxy-L-tryptophan -> 5-Hydroxy-N-formylkynurenine  (cytosol)

11. 3-Hydroxykynurenamine:oxygen oxidoreductase(deaminating)(flavin-containing), EC 1.4.3.4
   3-Hydroxykynurenamine + O2 -> Quinoline-4,8-diol + NH3 + H2O2  (cytosol)

12. L-Tryptophan decarboxy-lyase, EC 4.1.1.105, 4.1.1.28
   L-Tryptophan + H+ -> Tryptamine + CO2  (cytosol)

13. Tryptamine:oxygen oxidoreductase(deaminating)(flavin-containing), EC 1.4.3.22, 1.4.3.4, 1.4.3.6
   H2O + O2 + Tryptamine -> NH3 + H2O2 + Indoleacetaldehyde  (cytosol)

14. Indole-3-acetaldehyde:NAD+ oxidoreductase, EC 1.2.1.3
   Indoleacetaldehyde + H2O + NAD -> Indoleacetate + NADH + 2 H+  (cytosol)

15. Indole-3-acetamide amidohydrolase, EC 3.5.1.4
   Indole-3-acetamide + H2O -> NH3 + Indoleacetate  (cytosol)

16. Hydorogen-peroxide:hydrogen-peroxide oxidoreductase, EC 1.11.1.21, 1.11.1.6
   2 3-Hydroxyanthranilate + 4 O2 -> 2 O2- + Cinnavalininate + 2 H2O2 + 2 H+  (cytosol)

Subsystem: Tryptophan metabolism